Terpenoid backbone biosynthesis in Streptococcus sp. HSISS3
Subsystem of 1316412.3 (emmamglass/Bacterial_Pathogens_GENRE_Database), a genome-scale metabolic model of Streptococcus sp. HSISS3. It holds 11 reactions and 9 genes.
The model file names no subsystems; reactions are grouped by the subsystem or pathway that their identifiers have in BiGG, VMH, KEGG or MetaCyc, so a group may be only a fragment of its pathway.
Gene identifiers with a prefix, such as sth:STH1670, appear to be sequence matches in KEGG and can belong to other species.

reaction | equation | compartment | EC | gene rule | PMID
(E)-4-hydroxy-3-methylbut-2-en-1-yl diphosphate reductase | 1-Hydroxy-2-methyl-2-butenyl 4-diphosphate + NADH + H+ → DMAPP + H2O + NAD | cytosol | 1.17.1.2 | sth:STH1670 or piv:NCTC13079_00754 | -
(2E,6E)-farnesyl diphosphate synthetase | Isopentenyldiphosphate + DMAPP → PPi + H+ + Geranyldiphosphate | cytosol | 2.5.1.1 | ssr:SALIVB_1209 | -
(2E,6E)-farnesyl diphosphate synthase | Geranyldiphosphate + Isopentenyldiphosphate → Farnesyldiphosphate + PPi + H+ | cytosol | 2.5.1.10 | ssr:SALIVB_1209 | -
Trans,Trans-Farnesyl-Diphosphate:Isopentenyl-Diphosphate Farnesyltranstransferase | Isopentenyldiphosphate + Farnesyldiphosphate → Geranylgeranyl diphosphate + PPi + H+ | cytosol | 2.5.1.29 | ssr:SALIVB_1209 | -
Isopentenylpyrophosphate Isomerase | Isopentenyldiphosphate ⇌ DMAPP | cytosol | 5.3.3.2 | seqi:A6J79_05765 | -
(E)-4-hydroxy-3-methylbut-2-en-1-yl diphosphate reductase | NADPH + H+ + 1-Hydroxy-2-methyl-2-butenyl 4-diphosphate → Isopentenyldiphosphate + H2O + NADP | cytosol | 1.17.1.2 | sth:STH1670 or piv:NCTC13079_00754 | -
Di-Trans,Poly-Cis-Decaprenyl-Diphosphate:Isopentenyl-Diphosphate | trans,trans,cis-Geranylgeranyl diphosphate + 7 Isopentenyldiphosphate → 7 PPi + 7 H+ + Bactoprenyl diphosphate | cytosol | 2.5.1.31 | ssr:SALIVB_0215 | -
CAAX protease | S-Farnesyl protein + H2O ⇌ Peptide + Protein C-terminal S-farnesyl-L-cysteine | cytosol | 3.4.22.-, 3.4.24.84 | gpi:GPICK_00810 | -
Hydroxymethylglutaryl-Coa Reductase | 2 NAD + CoA + Mevalonic acid ⇌ HMG-CoA + 2 NADH + 2 H+ | cytosol | 1.1.1.88 | stf:Ssal_01585 | -
Atp:(R)-5-Phosphomevalonate Phosphotransferase | ATP + H+ + 5-phosphomevalonate ⇌ ADP + 5-diphosphomevalonate | cytosol | 2.7.4.2 | stj:SALIVA_0566 | -
Atp:(R)-5-Diphosphomevalonate Carboxy-Lyase (Adding Atp; Isopentenyl-Diphosphate-Forming) | 5-diphosphomevalonate + ATP → Isopentenyldiphosphate + ADP + Phosphate + CO2 | cytosol | 4.1.1.33 | ssr:SALIVB_1532 | -

Genes: sth:STH1670, piv:NCTC13079_00754, gpi:GPICK_00810, stf:Ssal_01585, ssr:SALIVB_1532, stj:SALIVA_0566, ssr:SALIVB_1209, seqi:A6J79_05765, ssr:SALIVB_0215